Glycerolipid metabolism - Marinobacter sp. NP-4(2019)
KEGG pathway manp00561
Organism: Marinobacter sp. NP-4(2019) (Prokaryotes > Bacteria > other Gammaproteobacteria > Marinobacter)
Derived from the reference map by orthology, which does not show that the pathway is active here.
Class: Metabolism > Lipid metabolism

Acylglycerol degradation (module M00098, partly present):
1) Triacylglycerol => 1,2-Diacyl-sn-glycerol. Triacylglycerol + H2O <=> 1,2-Diacyl-sn-glycerol + Fatty acid (R02250, EC 3.1.1.3). Catalysed by triacylglycerol lipase: EHN06_03765; TAG lipase / steryl ester hydrolase / phospholipase A2 / LPA acyltransferase: EHN06_11230.
2) 1,2-Diacyl-sn-glycerol => 1-Acylglycerol. 1,2-Diacyl-sn-glycerol + H2O <=> 1-Acylglycerol + Fatty acid (R02687, EC 3.1.1.3). Catalysed by triacylglycerol lipase: EHN06_03765; TAG lipase / steryl ester hydrolase / phospholipase A2 / LPA acyltransferase: EHN06_11230.
3) 1-Acylglycerol => Glycerol. Reaction R01351. No gene is listed for this step.

Further reactions:
* sn-Glycerol 3-phosphate => 1-Acyl-sn-glycerol 3-phosphate. sn-Glycerol 3-phosphate + Acyl-CoA <=> 1-Acyl-sn-glycerol 3-phosphate + CoA (R00851, EC 2.3.1.15). Catalysed by glycerol-3-phosphate O-acyltransferase: plsB (EHN06_05815).
* 1-Acyl-sn-glycerol 3-phosphate => Phosphatidate. Phosphatidate + CoA <=> 1-Acyl-sn-glycerol 3-phosphate + Acyl-CoA (R02241, EC 2.3.1.51). Catalysed by 1-acyl-sn-glycerol-3-phosphate acyltransferase: EHN06_17350, EHN06_18595, EHN06_18820; TAG lipase / steryl ester hydrolase / phospholipase A2 / LPA acyltransferase: EHN06_11230.
* 1,2-Diacyl-sn-glycerol => Triacylglycerol. Triacylglycerol + CoA <=> 1,2-Diacyl-sn-glycerol + Acyl-CoA (R02251, EC 2.3.1.20). Catalysed by wax synthase / diacylglycerol O-acyltransferase: EHN06_01150, EHN06_04530, EHN06_16235, EHN06_17275, EHN06_17535, EHN06_19025.
* Glycerol => sn-Glycerol 3-phosphate. ATP + Glycerol <=> ADP + sn-Glycerol 3-phosphate (R00847, EC 2.7.1.30). Catalysed by glycerol kinase: glpK (EHN06_05545).
* Acyl phosphate + sn-Glycerol 3-phosphate => 1-Acyl-sn-glycerol 3-phosphate. Acyl phosphate + sn-Glycerol 3-phosphate <=> 1-Acyl-sn-glycerol 3-phosphate + Orthophosphate (R12241, EC 2.3.1.275). Catalysed by acyl phosphate:glycerol-3-phosphate acyltransferase: plsY (EHN06_03645).
* 1,2-Diacyl-sn-glycerol => 1,2-Diacyl-3-alpha-D-glucosyl-sn-glycerol. UDP-glucose + 1,2-Diacyl-sn-glycerol <=> UDP + 1,2-Diacyl-3-alpha-D-glucosyl-sn-glycerol (R10850, EC 2.4.1.337). Catalysed by 1,2-diacylglycerol 3-alpha-glucosyltransferase: EHN06_16025.
* D-Glyceraldehyde <=> D-Glycerate. D-Glyceraldehyde + NAD+ + H2O <=> D-Glycerate + NADH + H+ (R01752, EC 1.2.1.3). Catalysed by aldehyde dehydrogenase (NAD+): EHN06_20810, EHN06_01575.
* D-Glycerate => 3-Phospho-D-glycerate. ATP + D-Glycerate <=> ADP + 3-Phospho-D-glycerate (R01514, EC 2.7.1.31). Catalysed by D-glycerate 3-kinase: EHN06_07315.
* Acyl-[acyl-carrier protein] => Acyl phosphate. Acyl-[acyl-carrier protein] + Orthophosphate <=> Acyl phosphate + Acyl-carrier protein (R12240, EC 2.3.1.274). Catalysed by phosphate acyltransferase: plsX (EHN06_12745).
